Steroid biosynthesis in Yarrowia lipolytica
Subsystem of v4.1.2 (Halion1/dFBA-Y.lipo), a genome-scale metabolic model of Yarrowia lipolytica. It holds 25 reactions and 19 genes.

1. acyl-CoA:sterol acyltransferase (oleoyl-CoA:ergosterol), ER membrane (y000127), EC 2.3.1.26
   oleoyl-CoA + ergosterol <-> CoA + ergosteryl oleate  (endoplasmic reticulum membrane)
   Genes: YALI0F06578g
   Evidence: PMID 10672016
   Note: Reaction included due to orthology and bidirectional BLAST with S. cerevisiae gene, added by getModelFromHomology

2. acyl-CoA:sterol acyltransferase (palmitoleoyl-CoA:ergosterol), ER membrane (y000132), EC 2.3.1.26
   palmitoleoyl-CoA + ergosterol <-> CoA + ergosteryl palmitoleate  (endoplasmic reticulum membrane)
   Genes: YALI0F06578g
   Evidence: PMID 10672016
   Note: Reaction included due to orthology and bidirectional BLAST with S. cerevisiae gene, added by getModelFromHomology

3. C-s24 sterol reductase (y000244), EC 1.3.1.71
   ergosta-5,7,22,24(28)-tetraen-3beta-ol + H+ + NADPH -> ergosterol + NADP(+)  (endoplasmic reticulum)
   Genes: YALI0D19206g
   Note: Reaction included due to orthology and bidirectional BLAST with S. cerevisiae gene, added by getModelFromHomology

4. lanosterol synthase (y000698), EC 5.4.99.7
   (S)-2,3-epoxysqualene -> lanosterol  (cytoplasm)
   Genes: YALI0F04378g
   Note: Reaction included due to bidirectional BLAST with S. cerevisiae gene, added by getModelFromHomology

5. cytochrome P450 lanosterol 14-alpha-demethylase (NADP) (y000317), EC 1.14.13.70, 1.6.2.4
   2 H+ + lanosterol + 3 NADPH + 3 oxygen -> 4,4-dimethyl-5alpha-cholesta-8,14,24-trien-3beta-ol + formate + 4 H2O + 3 NADP(+)  (cytoplasm)
   Genes: YALI0B05126g and YALI0D04422g
   Evidence: PMID 10622712
   Note: Reaction included due to bidirectional BLAST with S. cerevisiae gene, added by getModelFromHomology

6. C-14 sterol reductase (y000231), EC 1.3.1.70
   4,4-dimethyl-5alpha-cholesta-8,14,24-trien-3beta-ol + H+ + NADPH -> 14-demethyllanosterol + NADP(+)  (cytoplasm)
   Genes: YALI0B23298g
   Note: Reaction included due to orthology and bidirectional BLAST with S. cerevisiae gene, added by getModelFromHomology

7. C-4 sterol methyl oxidase (4,4-dimethylzymosterol) (y000241), EC 1.14.13.72
   14-demethyllanosterol + 3 H+ + 3 NADPH + 3 oxygen -> 4beta-methylzymosterol-4alpha-carboxylic acid + 4 H2O + 3 NADP(+)  (cytoplasm)
   Genes: YALI0F11297g
   Note: Reaction included due to bidirectional BLAST with S. cerevisiae gene, added by getModelFromHomology

8. C-3 sterol dehydrogenase (4-methylzymosterol) (y000235), EC 1.1.1.170
   4beta-methylzymosterol-4alpha-carboxylic acid + NAD -> 3-dehydro-4-methylzymosterol + CO2 + H+ + NADH  (cytoplasm)
   Genes: YALI0C22165g
   Note: Reaction included due to orthology and bidirectional BLAST with S. cerevisiae gene, added by getModelFromHomology

9. C-3 sterol keto reductase (4-methylzymosterol) (y000236), EC 1.1.1.270
   3-dehydro-4-methylzymosterol + H+ + NADPH -> 4alpha-methylzymosterol + NADP(+)  (cytoplasm)
   Genes: YALI0B17644g
   Note: Reaction included due to orthology and bidirectional BLAST with S. cerevisiae gene, added by getModelFromHomology

10. C-4 methyl sterol oxidase (y000238), EC 1.14.13.72
   4alpha-methylzymosterol + H+ + NADPH + oxygen -> H2O + NADP(+) + zymosterol intermediate 1a  (cytoplasm)
   Genes: YALI0F11297g
   Note: Reaction included due to bidirectional BLAST with S. cerevisiae gene, added by getModelFromHomology

11. C-3 sterol dehydrogenase (y000234), EC 1.1.1.170
   NADP(+) + zymosterol intermediate 1c -> CO2 + H+ + NADPH + zymosterol intermediate 2  (cytoplasm)
   Genes: YALI0C22165g
   Evidence: PMID 22194828
   Note: Reaction included due to orthology and bidirectional BLAST with S. cerevisiae gene, added by getModelFromHomology

12. C-3 sterol keto reductase (zymosterol) (y000237), EC 1.1.1.270
   H+ + NADPH + zymosterol intermediate 2 -> NADP(+) + zymosterol  (cytoplasm)
   Genes: YALI0B17644g
   Note: Reaction included due to orthology and bidirectional BLAST with S. cerevisiae gene, added by getModelFromHomology

13. S-adenosyl-methionine delta-24-sterol-c-methyltransferase (y000986), EC 2.1.1.41
   S-adenosyl-L-methionine + zymosterol -> fecosterol + H+ + S-adenosyl-L-homocysteine  (cytoplasm)
   Genes: YALI0F08701g
   Note: Reaction included due to orthology and bidirectional BLAST with S. cerevisiae gene, added by getModelFromHomology

14. C-8 sterol isomerase (y000243), EC 5.-.-.-
   fecosterol -> episterol  (cytoplasm)
   Genes: YALI0B17204g or YALI0E32065g
   Note: Reaction included due to orthology and bidirectional BLAST with S. cerevisiae gene, added by getModelFromHomology

15. C-5 sterol desaturase (y000242), EC 1.14.19.20
   episterol + H+ + NADPH + oxygen -> ergosta-5,7,24(28)-trien-3beta-ol + 2 H2O + NADP(+)  (cytoplasm)
   Genes: YALI0D20878g
   Note: Reaction included due to orthology and bidirectional BLAST with S. cerevisiae gene, added by getModelFromHomology

16. C-22 sterol desaturase (NADP) (y000233), EC 1.14.19.41
   ergosta-5,7,24(28)-trien-3beta-ol + H+ + NADPH + oxygen -> ergosta-5,7,22,24(28)-tetraen-3beta-ol + 2 H2O + NADP(+)  (cytoplasm)
   Genes: YALI0A18062g
   Note: Reaction included due to orthology and bidirectional BLAST with S. cerevisiae gene, added by getModelFromHomology

17. C-4 methyl sterol oxidase (y000239), EC 1.14.13.72
   H+ + NADPH + oxygen + zymosterol intermediate 1a -> 2 H2O + NADP(+) + zymosterol intermediate 1b  (cytoplasm)
   Genes: YALI0F11297g
   Note: Reaction included due to bidirectional BLAST with S. cerevisiae gene, added by getModelFromHomology

18. C-4 methyl sterol oxidase (y000240), EC 1.14.13.72
   H+ + NADPH + oxygen + zymosterol intermediate 1b -> H2O + NADP(+) + zymosterol intermediate 1c  (cytoplasm)
   Genes: YALI0F11297g
   Evidence: PMID 22194828
   Note: Reaction included due to bidirectional BLAST with S. cerevisiae gene, added by getModelFromHomology

19. squalene epoxidase (NAD) (y001010), EC 1.14.14.17
   H+ + NADH + oxygen + squalene -> (S)-2,3-epoxysqualene + H2O + NAD  (endoplasmic reticulum)
   Genes: YALI0E15730g
   Evidence: PMID 10622712
   Note: Reaction included due to orthology and bidirectional BLAST with S. cerevisiae gene, added by getModelFromHomology

20. squalene epoxidase (NADP) (y001011), EC 1.14.14.17
   H+ + NADPH + oxygen + squalene -> (S)-2,3-epoxysqualene + H2O + NADP(+)  (endoplasmic reticulum)
   Genes: YALI0E15730g
   Evidence: PMID 10622712
   Note: Reaction included due to orthology and bidirectional BLAST with S. cerevisiae gene, added by getModelFromHomology

21. squalene synthase (y001012), EC 2.5.1.21
   2 farnesyl diphosphate + H+ + NADPH -> 2 diphosphate + NADP(+) + squalene  (cytoplasm)
   Genes: YALI0A10076g
   Note: Reaction included due to orthology and bidirectional BLAST with S. cerevisiae gene, added by getModelFromHomology

22. ergosteryl ester hydrolase (16:1), lipid particle (y003252), EC 3.1.1.13
   ergosteryl palmitoleate + H2O -> ergosterol + H+ + palmitoleate  (lipid particle)
   Genes: YALI0E00528g or YALI0E32035g
   Evidence: PMID 16835446, 14640980
   Note: Reaction included due to orthology and bidirectional BLAST with S. cerevisiae gene, added by getModelFromHomology

23. ergosteryl ester hydrolase (18:1), lipid particle (y003253), EC 3.1.1.13
   H2O + ergosteryl oleate -> ergosterol + H+ + oleate  (lipid particle)
   Genes: YALI0E00528g or YALI0E32035g
   Evidence: PMID 16835446, 14640980
   Note: Reaction included due to orthology and bidirectional BLAST with S. cerevisiae gene, added by getModelFromHomology

24. PC phospholipase A2, lipid particle (y103316), EC 3.1.1.3
   H2O + phosphatidylcholine -> H+ + fatty acid + 1-acylglycerophosphocholine  (lipid particle)
   Genes: YALI0F10010g
   Evidence: PMID 22345606
   Note: Reaction included due to bidirectional BLAST with S. cerevisiae gene, collapsed lipid metabolism

25. PE phospholipase A2, lipid particle (y103324), EC 3.1.1.3
   H2O + phosphatidylethanolamine -> H+ + fatty acid + 1-acylglycerophosphoethanolamine  (lipid particle)
   Genes: YALI0F10010g
   Evidence: PMID 22345606
   Note: Reaction included due to bidirectional BLAST with S. cerevisiae gene, collapsed lipid metabolism